One subsystem of 717960.3 (emmamglass/PATHGENN), a genome-scale metabolic model of Faecalitalea cylindroides T2-87: 6 reactions and 7 genes.
The model file names no subsystems; reactions are grouped by the subsystem or pathway that their identifiers have in BiGG, VMH, KEGG or MetaCyc, so a group may be only a fragment of its pathway.
The model names genes by KEGG entries, such as flm:MY04_2028. These are probably homologs, not this organism's own genes.

1. Nadh:Menaquinone Oxidoreductase, EC 1.6.5.2
   mql7 + NADH + H+ <=> Menaquinol + NAD  (cytosol)
   Genes: flm:MY04_2028

2. Tyrosine Transaminase, EC 2.6.1.1, 2.6.1.5, 2.6.1.57
   L-Tyrosine + 2-Oxoglutarate <=> p-hydroxyphenylpyruvate + L-Glutamate  (cytosol)
   Genes: tte:TTE1368 or mdv:C5Q96_00430 or erb:A4V01_01510 or agl:PYTT_2265

3. R05614, EC 2.1.1.64
   2-Octaprenyl-3-methyl-5-hydroxy-6-methoxy-1,4-benzoquinone + S-Adenosyl-L-methionine <=> Ubiquinone-8 + S-Adenosyl-homocysteine + 3 H+  (cytosol)
   Genes: byl:A4V09_09960 or blau:DQQ01_10870

4. S-Adenosyl-L-Methionine:3-(All-Trans-Octaprenyl)Benzene-1,2-Diol 2-O-Methyltransferase, EC 2.1.1.222
   2-Octaprenyl-6-hydroxyphenol + S-Adenosyl-L-methionine <=> 2-Octaprenyl-6-methoxyphenol + S-Adenosyl-homocysteine + H+  (cytosol)
   Genes: byl:A4V09_09960 or blau:DQQ01_10870

5. S-Adenosyl-L-Methionine:3-Polyprenylcatechol 1-O-Methyltransferase;, EC 2.1.1.-, 2.1.1.222
   3-Polyprenylcatechol + S-Adenosyl-L-methionine <=> 2-Polyprenyl-6-methoxyphenol + S-Adenosyl-homocysteine + H+  (cytosol)
   Genes: byl:A4V09_09960 or blau:DQQ01_10870

6. R08781, EC 2.1.1.114, 2.1.1.64
   2-Polyprenyl-3-methyl-5-hydroxy-6-methoxy-1,4-benzoquinone + S-Adenosyl-L-methionine <=> Q + S-Adenosyl-homocysteine  (cytosol)
   Genes: byl:A4V09_09960 or blau:DQQ01_10870

Genes: flm:MY04_2028, tte:TTE1368, mdv:C5Q96_00430, erb:A4V01_01510, agl:PYTT_2265, byl:A4V09_09960, blau:DQQ01_10870

Subsystem: Ubiquinone and other terpenoid-quinone biosynthesis